Vibrio-natriegens-CCUG16371-M9 (27410/27410-2020-group-project-group-7_vibrio-natriegens): Amino acids and related molecules
Organism: Vibrio natriegens
7 reactions and 3 genes.
The model file names no subsystems; reactions are grouped by the subsystem or pathway that their identifiers have in BiGG, VMH, KEGG or MetaCyc, so a group may be only a fragment of its pathway.

1. Gamma glutamyltransferase, EC 3.4.19, 3.4.19.13
   Reduced glutathione + H2O <-> Cys-Gly + L-Glutamate  (extracellular space)
   Genes: WP_065303021.1

2. O succinylhomoserine lyase  methanethiol, EC 4.2.99.9
   O-Succinyl-L-homoserine + Methanethiol -> H+ + L-Methionine + Succinate  (cytosol)

3. L methionine R oxide  H2O2
   Hydrogen peroxide + L-Methionine -> H2O + L methionine R oxide  (cytosol)
   Genes: WP_065303241.1

4. L methionine R oxide reductase  trdrd
   Reduced thioredoxin + L methionine R oxide -> H2O + L-Methionine + Oxidized thioredoxin  (cytosol)
   Genes: WP_065303241.1

5. L methionine S oxide reductase  H2O2
   Hydrogen peroxide + L-Methionine -> H2O + L Methionine S oxide  (cytosol)
   Genes: WP_065303241.1

6. L methionine S oxide reductase  trdrd, EC 1.8.4.13, 1.8.4.14
   Reduced thioredoxin + L Methionine S oxide -> H2O + L-Methionine + Oxidized thioredoxin  (cytosol)
   Genes: WP_065303241.1

7. Tryptophanase  L cysteine, EC 4.4.1.1, 4.4.1.28, 4.4.1.8
   L-Cysteine + H2O -> H+ + Hydrogen sulfide + Ammonium + Pyruvate  (cytosol)
   Genes: WP_065303100.1

Genes: WP_065303021.1, WP_065303241.1, WP_065303100.1